Ubiquinone and other terpenoid-quinone biosynthesis - Methanosarcina sp. MTP4
KEGG pathway metm00130
Organism: Methanosarcina sp. MTP4 (Prokaryotes > Archaea > Methanobacteriota > Methanosarcina)
Derived from the reference map by orthology, which does not show that the pathway is active here.
Class: Metabolism > Metabolism of cofactors and vitamins

Reactions:
- 4-Hydroxy-3-polyprenylbenzoate => 2-Polyprenylphenol. 2-Polyprenylphenol + CO2 <=> 4-Hydroxy-3-polyprenylbenzoate (R04985, EC 4.1.1.98). Catalysed by flavin prenyltransferase: MSMTP_2715.
- Phylloquinone => Phylloquinol. Phylloquinone + NADH + H+ <=> Phylloquinol + NAD+ (R03816, EC 1.6.5.2). Catalysed by NAD(P)H dehydrogenase (quinone): MSMTP_2987; NAD(P)H dehydrogenase (quinone): MSMTP_0849.
- Menaquinone => Menaquinol. Menaquinone + H+ + NADH <=> Menaquinol + NAD+ (R02964, EC 1.6.5.2). Catalysed by NAD(P)H dehydrogenase (quinone): MSMTP_2987; NAD(P)H dehydrogenase (quinone): MSMTP_0849.
